Drug metabolism in Salmonella enterica subsp enterica serovar Agona str 29 O 08
Subsystem of AGORA2 Salmonella enterica subsp enterica serovar Agona str 29 O 08, a genome-scale metabolic model of Salmonella enterica subsp enterica serovar Agona str 29 O 08, version 2.01. It holds 11 reactions and 2 genes.

1. 5-aminosalicylic acid acetylation
   5-Aminosalicylic Acid (Mesalamine) + Acetyl-CoA -> N-Acetyl-5-Aminosalicylic Acid + CoA  (cytosol)
   Genes: 1265640.3.2616_48.peg

2. Chloramphenicol Microbiota nitroreduction, periplasmatic
   Chloramphenicol [periplasm] + H+ [cytosol] + NADPH [cytosol] <-> H2O [cytosol] + NADP+ [cytosol] + Nitrosochloramphenicol [periplasm]

3. Cytochrome Cbb3 oxidase (Ubiquinol), periplasmatic
   4 H+ [cytosol] + 0.5 O2 [cytosol] + Ubiquinol-8 [cytosol] -> H2O [cytosol] + 4 H+ [periplasm] + Ubiquinone-8 [cytosol]

4. Clonazepam Microbiota nitroreduction, periplasmatic
   Clonazepam [periplasm] + 3 H+ [cytosol] + 3 NADPH [cytosol] <-> 7-Aminoclonazepam [periplasm] + 2 H2O [cytosol] + 3 NADP+ [cytosol]

5. Cytosine Deaminase (5-Fluorocytosine)
   5-Fluorocytosine + H2O + H+ -> 5-Fluorouracil + Ammonium  (cytosol)
   Genes: 1265640.3.1000.peg

6. H+/K+ Gastric/Non-Gastric P-ATPase And ABC ATPase, periplasmatic, EC 3.6.3.10, 3.6.3.12
   ATP [cytosol] + H2O [cytosol] + potassium [periplasm] -> ADP [cytosol] + H+ [periplasm] + potassium [cytosol] + phosphate [cytosol]

7. 5-aminosalicylic acid acetylation
   Acetyl-CoA + Isoniazid <-> N-Acetylisoniazid + CoA  (cytosol)
   Genes: 1265640.3.2616_48.peg

8. Nitrazepam Microbiota nitroreduction, periplasmatic
   3 H+ [periplasm] + 3 NADPH [cytosol] + Nitrazepam, Benzalin, Neozepam [periplasm] <-> 7-Amino Nitrozepam [periplasm] + 2 H2O [periplasm] + 3 NADP+ [cytosol]

9. Selenate reductase (2-demethylmenaquinone), periplasmatic
   2-Demethylmenaquinol 8 [cytosol] + selenate [periplasm] -> 2-Demethylmenaquinone 8 [cytosol] + H2O [periplasm] + selenite [periplasm]

10. Selenate reductase (Menaquinol), periplasmatic
   Menaquinol 8 [cytosol] + selenate [periplasm] -> H2O [periplasm] + Menaquinone 8 [cytosol] + selenite [periplasm]

11. NAD(P) transhydrogenase, periplasmatic, EC 1.6.1.1
   2 H+ [periplasm] + NADH [cytosol] + NADP+ [cytosol] -> 2 H+ [cytosol] + NAD+ [cytosol] + NADPH [cytosol]

Genes: 1265640.3.2616_48.peg, 1265640.3.1000.peg